Reactions with no subsystem in Komagataella phaffii GS115 (part 30 of 128)
Subsystem of modelPP_Humantransferin (edkerk/pcSecYeastSpecies), a genome-scale metabolic model of Komagataella phaffii GS115. It holds 18083 reactions and 849 genes.

5086. PAS chr1-4 0685 M8 GLNG Golgi N linked glycosylation III sec MPoLII complex (PAS_chr1-4_0685_GLNG_Golgi_N_linked_glycosylation_III_sec_MPoLII_complex)
   6 GDP-D-mannose + PAS_chr1-4_0685_M8_GNG_G2 → 6 GDP + PAS_chr1-4_0685_M8_GNG_G3  (Golgi)

5087. PAS chr1-4 0685 M8 GLNG Golgi N linked glycosylation II sec Mnn2pA complex (PAS_chr1-4_0685_GLNG_Golgi_N_linked_glycosylation_II_sec_Mnn2pA_complex)
   0.2 GDP-D-mannose + PAS_chr1-4_0685_M8_GNG_G3 → 0.2 GDP + PAS_chr1-4_0685_M8_GNG_G4  (Golgi)

5088. PAS_chr1-4_0685_M8_GNG_G4 Mature (PAS_chr1-4_0685_Mature)
   PAS_chr1-4_0685_M8_GNG_G4 → PAS_chr1-4_0685_M8_GNG_G4_mature  (Golgi)

5089. PAS chr1-4 0685 M8 GLNG Golgi N linked glycosylation II sec Mnn2pB complex (PAS_chr1-4_0685_GLNG_Golgi_N_linked_glycosylation_II_sec_Mnn2pB_complex)
   0.2 GDP-D-mannose + PAS_chr1-4_0685_M8_GNG_G3 → 0.2 GDP + PAS_chr1-4_0685_M8_GNG_G4  (Golgi)

5090. PAS chr1-4 0685 M8 GLNG Golgi N linked glycosylation II sec Mnn2pC complex (PAS_chr1-4_0685_GLNG_Golgi_N_linked_glycosylation_II_sec_Mnn2pC_complex)
   0.2 GDP-D-mannose + PAS_chr1-4_0685_M8_GNG_G3 → 0.2 GDP + PAS_chr1-4_0685_M8_GNG_G4  (Golgi)

5091. PAS_chr1-4_0696_degradation_misfolding_c
   PAS_chr1-4_0696_misfolding → PAS_chr1-4_0696_subunit  (cytoplasm)

5092. r_PAS_chr1-4_0696_subunit_degradation
   744 H2O + 744 ATP + PAS_chr1-4_0696_subunit → 744 H+ + 744 Phosphate + 14 L-Glutamine + 59 L-Glutamate + 744 ADP + 12 L-Methionine + 37 L-Serine + 26 L-Alanine + 37 L-Aspartate + 31 Glycine + 28 L-Asparagine + 28 L-Arginine + 7 L-Tryptophan + 30 L-Phenylalanine + 56 L-Lysine + 20 L-Tyrosine + 27 L-Threonine + 9 L-Cysteine + 53 L-Leucine + 15 L-Histidine + 37 L-Valine + 25 L-Proline + 23 L-Isoleucine  (cytoplasm)

5093. PAS chr1-4 0696 M8 GLNG Golgi N linked glycosylation I sec Och1p complex (PAS_chr1-4_0696_GLNG_Golgi_N_linked_glycosylation_I_sec_Och1p_complex)
   GDP-D-mannose + PAS_chr1-4_0696_M8 → GDP + PAS_chr1-4_0696_M8_GNG_G1  (Golgi)

5094. PAS chr1-4 0696 M8 GLNG Golgi N linked glycosylation II sec MPOLI complex (PAS_chr1-4_0696_GLNG_Golgi_N_linked_glycosylation_II_sec_MPOLI_complex)
   1.8 GDP-D-mannose + PAS_chr1-4_0696_M8_GNG_G1 → 1.8 GDP + PAS_chr1-4_0696_M8_GNG_G2  (Golgi)

5095. PAS chr1-4 0696 M8 GLNG Golgi N linked glycosylation III sec MPoLII complex (PAS_chr1-4_0696_GLNG_Golgi_N_linked_glycosylation_III_sec_MPoLII_complex)
   6 GDP-D-mannose + PAS_chr1-4_0696_M8_GNG_G2 → 6 GDP + PAS_chr1-4_0696_M8_GNG_G3  (Golgi)

5096. PAS chr1-4 0696 M8 GLNG Golgi N linked glycosylation II sec Mnn2pA complex (PAS_chr1-4_0696_GLNG_Golgi_N_linked_glycosylation_II_sec_Mnn2pA_complex)
   0.2 GDP-D-mannose + PAS_chr1-4_0696_M8_GNG_G3 → 0.2 GDP + PAS_chr1-4_0696_M8_GNG_G4  (Golgi)

5097. PAS_chr1-4_0696_M8_GNG_G4 Mature (PAS_chr1-4_0696_Mature)
   PAS_chr1-4_0696_M8_GNG_G4 → PAS_chr1-4_0696_M8_GNG_G4_mature  (Golgi)

5098. PAS chr1-4 0696 M8 GLNG Golgi N linked glycosylation II sec Mnn2pB complex (PAS_chr1-4_0696_GLNG_Golgi_N_linked_glycosylation_II_sec_Mnn2pB_complex)
   0.2 GDP-D-mannose + PAS_chr1-4_0696_M8_GNG_G3 → 0.2 GDP + PAS_chr1-4_0696_M8_GNG_G4  (Golgi)

5099. PAS chr1-4 0696 M8 GLNG Golgi N linked glycosylation II sec Mnn2pC complex (PAS_chr1-4_0696_GLNG_Golgi_N_linked_glycosylation_II_sec_Mnn2pC_complex)
   0.2 GDP-D-mannose + PAS_chr1-4_0696_M8_GNG_G3 → 0.2 GDP + PAS_chr1-4_0696_M8_GNG_G4  (Golgi)

5100. PAS_chr1-4_0703 folding into n (PAS_chr1-4_0703_folding_n)
   PAS_chr1-4_0703_peptide → PAS_chr1-4_0703_folding  (nucleus)

5101. PAS_chr1-4_0703 Misfolding (PAS_chr1-4_0703_misfold_n)
   PAS_chr1-4_0703_folding → PAS_chr1-4_0703_misfolding  (nucleus)

5102. PAS_chr1-4_0703 Misfolding (PAS_chr1-4_0703_degradation_misfolding_n)
   PAS_chr1-4_0703_misfolding → PAS_chr1-4_0703_subunit  (nucleus)

5103. PAS_chr2-1_0049_degradation_misfolding_c
   PAS_chr2-1_0049_misfolding → PAS_chr2-1_0049_subunit  (cytoplasm)

5104. r_PAS_chr2-1_0049_subunit_degradation
   760 H2O + 760 ATP + PAS_chr2-1_0049_subunit → 760 H+ + 760 Phosphate + 13 L-Glutamine + 24 L-Glutamate + 760 ADP + 13 L-Methionine + 55 L-Serine + 40 L-Alanine + 19 L-Aspartate + 38 Glycine + 22 L-Asparagine + 16 L-Arginine + 13 L-Tryptophan + 43 L-Phenylalanine + 30 L-Lysine + 31 L-Tyrosine + 31 L-Threonine + 14 L-Cysteine + 60 L-Leucine + 7 L-Histidine + 39 L-Valine + 26 L-Proline + 52 L-Isoleucine  (cytoplasm)

5105. PAS chr2-1 0049 M8 GLNG Golgi N linked glycosylation I sec Och1p complex (PAS_chr2-1_0049_GLNG_Golgi_N_linked_glycosylation_I_sec_Och1p_complex)
   GDP-D-mannose + PAS_chr2-1_0049_M8 → GDP + PAS_chr2-1_0049_M8_GNG_G1  (Golgi)

5106. PAS chr2-1 0049 M8 GLNG Golgi N linked glycosylation II sec MPOLI complex (PAS_chr2-1_0049_GLNG_Golgi_N_linked_glycosylation_II_sec_MPOLI_complex)
   1.8 GDP-D-mannose + PAS_chr2-1_0049_M8_GNG_G1 → 1.8 GDP + PAS_chr2-1_0049_M8_GNG_G2  (Golgi)

5107. PAS chr2-1 0049 M8 GLNG Golgi N linked glycosylation III sec MPoLII complex (PAS_chr2-1_0049_GLNG_Golgi_N_linked_glycosylation_III_sec_MPoLII_complex)
   6 GDP-D-mannose + PAS_chr2-1_0049_M8_GNG_G2 → 6 GDP + PAS_chr2-1_0049_M8_GNG_G3  (Golgi)

5108. PAS chr2-1 0049 M8 GLNG Golgi N linked glycosylation II sec Mnn2pA complex (PAS_chr2-1_0049_GLNG_Golgi_N_linked_glycosylation_II_sec_Mnn2pA_complex)
   0.2 GDP-D-mannose + PAS_chr2-1_0049_M8_GNG_G3 → 0.2 GDP + PAS_chr2-1_0049_M8_GNG_G4  (Golgi)

5109. PAS_chr2-1_0049_M8_GNG_G4 Mature (PAS_chr2-1_0049_Mature)
   PAS_chr2-1_0049_M8_GNG_G4 → PAS_chr2-1_0049_M8_GNG_G4_mature  (Golgi)

5110. PAS chr2-1 0049 M8 GLNG Golgi N linked glycosylation II sec Mnn2pB complex (PAS_chr2-1_0049_GLNG_Golgi_N_linked_glycosylation_II_sec_Mnn2pB_complex)
   0.2 GDP-D-mannose + PAS_chr2-1_0049_M8_GNG_G3 → 0.2 GDP + PAS_chr2-1_0049_M8_GNG_G4  (Golgi)

5111. PAS chr2-1 0049 M8 GLNG Golgi N linked glycosylation II sec Mnn2pC complex (PAS_chr2-1_0049_GLNG_Golgi_N_linked_glycosylation_II_sec_Mnn2pC_complex)
   0.2 GDP-D-mannose + PAS_chr2-1_0049_M8_GNG_G3 → 0.2 GDP + PAS_chr2-1_0049_M8_GNG_G4  (Golgi)

5112. PAS_chr2-1_0055_degradation_misfolding_c
   PAS_chr2-1_0055_misfolding → PAS_chr2-1_0055_subunit  (cytoplasm)

5113. r_PAS_chr2-1_0055_subunit_degradation
   893 H2O + 893 ATP + PAS_chr2-1_0055_subunit → 893 H+ + 893 Phosphate + 17 L-Glutamine + 30 L-Glutamate + 893 ADP + 23 L-Methionine + 62 L-Serine + 66 L-Alanine + 20 L-Aspartate + 54 Glycine + 22 L-Asparagine + 20 L-Arginine + 15 L-Tryptophan + 43 L-Phenylalanine + 22 L-Lysine + 24 L-Tyrosine + 53 L-Threonine + 10 L-Cysteine + 74 L-Leucine + 12 L-Histidine + 50 L-Valine + 22 L-Proline + 49 L-Isoleucine  (cytoplasm)

5114. PAS chr2-1 0055 OG M1 GLOG Golgi O linked manosylation I sec KTR complex (PAS_chr2-1_0055_GLOG_Golgi_O_linked_manosylation_I_sec_KTR_complex)
   2 GDP-D-mannose + PAS_chr2-1_0055_OG_M1 → 2 GDP + PAS_chr2-1_0055_OG_M1_GOG_G1  (Golgi)

5115. PAS_chr2-1_0055_OG_M1_GOG_G1 Mature (PAS_chr2-1_0055_Mature)
   PAS_chr2-1_0055_OG_M1_GOG_G1 → PAS_chr2-1_0055_OG_M1_GOG_G1_mature  (Golgi)

5116. PAS_chr2-1_0057_degradation_misfolding_c
   PAS_chr2-1_0057_misfolding → PAS_chr2-1_0057_subunit  (cytoplasm)

5117. r_PAS_chr2-1_0057_subunit_degradation
   1956 H2O + 1956 ATP + PAS_chr2-1_0057_subunit → 1956 H+ + 1956 Phosphate + 50 L-Glutamine + 98 L-Glutamate + 1956 ADP + 40 L-Methionine + 120 L-Serine + 87 L-Alanine + 92 L-Aspartate + 84 Glycine + 80 L-Asparagine + 82 L-Arginine + 19 L-Tryptophan + 72 L-Phenylalanine + 98 L-Lysine + 59 L-Tyrosine + 83 L-Threonine + 23 L-Cysteine + 141 L-Leucine + 25 L-Histidine + 85 L-Valine + 57 L-Proline + 111 L-Isoleucine  (cytoplasm)

5118. PAS chr2-1 0057 M8 GLNG Golgi N linked glycosylation I sec Och1p complex (PAS_chr2-1_0057_GLNG_Golgi_N_linked_glycosylation_I_sec_Och1p_complex)
   2 GDP-D-mannose + PAS_chr2-1_0057_M8 → 2 GDP + PAS_chr2-1_0057_M8_GNG_G1  (Golgi)

5119. PAS chr2-1 0057 M8 GLNG Golgi N linked glycosylation II sec MPOLI complex (PAS_chr2-1_0057_GLNG_Golgi_N_linked_glycosylation_II_sec_MPOLI_complex)
   3.6 GDP-D-mannose + PAS_chr2-1_0057_M8_GNG_G1 → 3.6 GDP + PAS_chr2-1_0057_M8_GNG_G2  (Golgi)

5120. PAS chr2-1 0057 M8 GLNG Golgi N linked glycosylation III sec MPoLII complex (PAS_chr2-1_0057_GLNG_Golgi_N_linked_glycosylation_III_sec_MPoLII_complex)
   12 GDP-D-mannose + PAS_chr2-1_0057_M8_GNG_G2 → 12 GDP + PAS_chr2-1_0057_M8_GNG_G3  (Golgi)

5121. PAS chr2-1 0057 M8 GLNG Golgi N linked glycosylation II sec Mnn2pA complex (PAS_chr2-1_0057_GLNG_Golgi_N_linked_glycosylation_II_sec_Mnn2pA_complex)
   0.4 GDP-D-mannose + PAS_chr2-1_0057_M8_GNG_G3 → 0.4 GDP + PAS_chr2-1_0057_M8_GNG_G4  (Golgi)

5122. PAS_chr2-1_0057_M8_GNG_G4 Mature (PAS_chr2-1_0057_Mature)
   PAS_chr2-1_0057_M8_GNG_G4 → PAS_chr2-1_0057_M8_GNG_G4_mature  (Golgi)

5123. PAS chr2-1 0057 M8 GLNG Golgi N linked glycosylation II sec Mnn2pB complex (PAS_chr2-1_0057_GLNG_Golgi_N_linked_glycosylation_II_sec_Mnn2pB_complex)
   0.4 GDP-D-mannose + PAS_chr2-1_0057_M8_GNG_G3 → 0.4 GDP + PAS_chr2-1_0057_M8_GNG_G4  (Golgi)

5124. PAS chr2-1 0057 M8 GLNG Golgi N linked glycosylation II sec Mnn2pC complex (PAS_chr2-1_0057_GLNG_Golgi_N_linked_glycosylation_II_sec_Mnn2pC_complex)
   0.4 GDP-D-mannose + PAS_chr2-1_0057_M8_GNG_G3 → 0.4 GDP + PAS_chr2-1_0057_M8_GNG_G4  (Golgi)

5125. PAS_chr2-1_0065_degradation_misfolding_c
   PAS_chr2-1_0065_misfolding → PAS_chr2-1_0065_subunit  (cytoplasm)

5126. r_PAS_chr2-1_0065_subunit_degradation
   1517 H2O + 1517 ATP + PAS_chr2-1_0065_subunit → 1517 H+ + 1517 Phosphate + 38 L-Glutamine + 53 L-Glutamate + 1517 ADP + 27 L-Methionine + 108 L-Serine + 69 L-Alanine + 78 L-Aspartate + 62 Glycine + 57 L-Asparagine + 66 L-Arginine + 20 L-Tryptophan + 55 L-Phenylalanine + 57 L-Lysine + 47 L-Tyrosine + 71 L-Threonine + 21 L-Cysteine + 99 L-Leucine + 27 L-Histidine + 79 L-Valine + 55 L-Proline + 79 L-Isoleucine  (cytoplasm)

5127. PAS chr2-1 0065 M8 GLNG Golgi N linked glycosylation I sec Och1p complex (PAS_chr2-1_0065_GLNG_Golgi_N_linked_glycosylation_I_sec_Och1p_complex)
   GDP-D-mannose + PAS_chr2-1_0065_M8 → GDP + PAS_chr2-1_0065_M8_GNG_G1  (Golgi)

5128. PAS chr2-1 0065 M8 GLNG Golgi N linked glycosylation II sec MPOLI complex (PAS_chr2-1_0065_GLNG_Golgi_N_linked_glycosylation_II_sec_MPOLI_complex)
   1.8 GDP-D-mannose + PAS_chr2-1_0065_M8_GNG_G1 → 1.8 GDP + PAS_chr2-1_0065_M8_GNG_G2  (Golgi)

5129. PAS chr2-1 0065 M8 GLNG Golgi N linked glycosylation III sec MPoLII complex (PAS_chr2-1_0065_GLNG_Golgi_N_linked_glycosylation_III_sec_MPoLII_complex)
   6 GDP-D-mannose + PAS_chr2-1_0065_M8_GNG_G2 → 6 GDP + PAS_chr2-1_0065_M8_GNG_G3  (Golgi)

5130. PAS chr2-1 0065 M8 GLNG Golgi N linked glycosylation II sec Mnn2pA complex (PAS_chr2-1_0065_GLNG_Golgi_N_linked_glycosylation_II_sec_Mnn2pA_complex)
   0.2 GDP-D-mannose + PAS_chr2-1_0065_M8_GNG_G3 → 0.2 GDP + PAS_chr2-1_0065_M8_GNG_G4  (Golgi)

5131. PAS_chr2-1_0065_M8_GNG_G4 Mature (PAS_chr2-1_0065_Mature)
   PAS_chr2-1_0065_M8_GNG_G4 → PAS_chr2-1_0065_M8_GNG_G4_mature  (Golgi)

5132. PAS chr2-1 0065 M8 GLNG Golgi N linked glycosylation II sec Mnn2pB complex (PAS_chr2-1_0065_GLNG_Golgi_N_linked_glycosylation_II_sec_Mnn2pB_complex)
   0.2 GDP-D-mannose + PAS_chr2-1_0065_M8_GNG_G3 → 0.2 GDP + PAS_chr2-1_0065_M8_GNG_G4  (Golgi)

5133. PAS chr2-1 0065 M8 GLNG Golgi N linked glycosylation II sec Mnn2pC complex (PAS_chr2-1_0065_GLNG_Golgi_N_linked_glycosylation_II_sec_Mnn2pC_complex)
   0.2 GDP-D-mannose + PAS_chr2-1_0065_M8_GNG_G3 → 0.2 GDP + PAS_chr2-1_0065_M8_GNG_G4  (Golgi)

5134. PAS chr2-1 0072 ERAD misfold sec Kar2p complex (PAS_chr2-1_0072_misfold_ERAD_sec_Kar2p_complex)
   12 ATP + 12 H2O + PAS_chr2-1_0072 → 12 ADP + 12 Phosphate + 12 H+ + PAS_chr2-1_0072_misf  (endoplasmic reticulum)

5135. PAS_chr2-1_0072_ERAD2B
   PAS_chr2-1_0072_misf → PAS_chr2-1_0072_misf_G1  (endoplasmic reticulum)

5136. PAS_chr2-1_0072_ER no real function3 (PAS_chr2-1_0072_ERAD3B)
   PAS_chr2-1_0072_misf_G1 → PAS_chr2-1_0072_misf_G2  (endoplasmic reticulum)

5137. PAS_chr2-1_0072_ER no real function4 (PAS_chr2-1_0072_ERAD4B)
   PAS_chr2-1_0072_misf_G2 → PAS_chr2-1_0072_misf_G3  (endoplasmic reticulum)

5138. PAS chr2-1 0072 GPImisfoldII (PAS_chr2-1_0072_ERAD5B)
   PAS_chr2-1_0072_misf_G3 → PAS_chr2-1_0072_misf_G4  (endoplasmic reticulum)

5139. PAS chr2-1 0072 sec Ubc6p Ubc7p Hrd1p Hrd3p Der1p complex (PAS_chr2-1_0072_ERADM_sec_Ubc6p_Ubc7p_Hrd1p_Hrd3p_Der1p_complex)
   PAS_chr2-1_0072_misf_G4 → PAS_chr2-1_0072_misf_G5  (endoplasmic reticulum)

5140. PAS_chr2-1_0072_ERADM2_sec_Ubc6p_Ubc7p_Doa10p_complex
   PAS_chr2-1_0072_misf_G4 → PAS_chr2-1_0072_misf_G5  (endoplasmic reticulum)

5141. PAS_chr2-1_0072_cycle_accumulation
   PAS_chr2-1_0072_misf → PAS_chr2-1_0072_misf2  (endoplasmic reticulum)

5142. PAS chr2-1 0072 cycle accumulation sec acc kar2p complex (PAS_chr2-1_0072_cycle_accumulation_sec_acc_Kar2p_complex)
   120 ATP + 120 H2O + PAS_chr2-1_0072_misf2 → 120 ADP + 120 Phosphate + 120 H+ + PAS_chr2-1_0072_misfolding_acc  (endoplasmic reticulum)

5143. PAS chr2-1 0072 ERAD sec Dsk2p Rad23p Uba1p complex (PAS_chr2-1_0072_ERAD7C_sec_Dsk2p_Rad23p_Uba1p_complex)
   PAS_chr2-1_0072_misf_G6 → PAS_chr2-1_0072_misfolding  (cytoplasm)

5144. PAS_chr2-1_0072_degradation_misfolding_c
   PAS_chr2-1_0072_misfolding → PAS_chr2-1_0072_subunit  (cytoplasm)

5145. r_PAS_chr2-1_0072_subunit_degradation
   643 H2O + 643 ATP + PAS_chr2-1_0072_subunit → 643 H+ + 643 Phosphate + 18 L-Glutamine + 18 L-Glutamate + 643 ADP + 12 L-Methionine + 25 L-Serine + 48 L-Alanine + 28 L-Aspartate + 36 Glycine + 23 L-Asparagine + 20 L-Arginine + 15 L-Tryptophan + 23 L-Phenylalanine + 38 L-Lysine + 20 L-Tyrosine + 27 L-Threonine + 2 L-Cysteine + 43 L-Leucine + 23 L-Histidine + 31 L-Valine + 17 L-Proline + 29 L-Isoleucine  (cytoplasm)

5146. PAS_chr2-1_0072_COPII_TransM_ERGL1B_sec_Sec12p_Sar1p_Sec23p_Sec24p_Bet1p_Bos1p_complex Pre budding complex forming for soluble proteins (PAS_chr2-1_0072_COPII_TransM_ERGL1B_sec_Sec12p_Sar1p_Sec23p_Sec24p_Bet1p_Bos1p_complex)
   H2O + GTP + PAS_chr2-1_0072 → Phosphate + H+ + GDP + PAS_chr2-1_0072_COP_coated  (endoplasmic reticulum)

5147. PAS_chr2-1_0072_COPII_TransM_ERGL1B_sec_Sec12p_Sar1p_Shl23p_Lst1p_Bet1p_Bos1p_complex Pre budding complex forming for soluble proteins (PAS_chr2-1_0072_COPII_TransM_ERGL1B_sec_Sec12p_Sar1p_Shl23p_Lst1p_Bet1p_Bos1p_complex)
   H2O + GTP + PAS_chr2-1_0072 → Phosphate + H+ + GDP + PAS_chr2-1_0072_COP_coated  (endoplasmic reticulum)

5148. PAS_chr2-1_0072 Mature (PAS_chr2-1_0072_Mature)
   PAS_chr2-1_0072 → PAS_chr2-1_0072_mature  (Golgi)

5149. PAS_chr2-1_0089 folding into m (PAS_chr2-1_0089_folding_m)
   PAS_chr2-1_0089_peptide → PAS_chr2-1_0089_folding  (mitochondrion)

5150. PAS_chr2-1_0089 Misfolding (PAS_chr2-1_0089_misfold_m)
   PAS_chr2-1_0089_folding → PAS_chr2-1_0089_misfolding  (mitochondrion)

5151. PAS_chr2-1_0089 Misfolding (PAS_chr2-1_0089_degradation_misfolding_m)
   PAS_chr2-1_0089_misfolding → PAS_chr2-1_0089_subunit  (mitochondrion)

5152. PAS_chr2-1_0090 folding into m (PAS_chr2-1_0090_folding_m)
   PAS_chr2-1_0090_peptide → PAS_chr2-1_0090_folding  (mitochondrion)

5153. PAS_chr2-1_0090 Misfolding (PAS_chr2-1_0090_misfold_m)
   PAS_chr2-1_0090_folding → PAS_chr2-1_0090_misfolding  (mitochondrion)

5154. PAS_chr2-1_0090 Misfolding (PAS_chr2-1_0090_degradation_misfolding_m)
   PAS_chr2-1_0090_misfolding → PAS_chr2-1_0090_subunit  (mitochondrion)

5155. PAS_chr2-1_0100 folding into n (PAS_chr2-1_0100_folding_n)
   PAS_chr2-1_0100_peptide → PAS_chr2-1_0100_folding  (nucleus)

5156. PAS_chr2-1_0100 Misfolding (PAS_chr2-1_0100_misfold_n)
   PAS_chr2-1_0100_folding → PAS_chr2-1_0100_misfolding  (nucleus)

5157. PAS_chr2-1_0100 Misfolding (PAS_chr2-1_0100_degradation_misfolding_n)
   PAS_chr2-1_0100_misfolding → PAS_chr2-1_0100_subunit  (nucleus)

5158. PAS_chr2-1_0103_DSB_PDI_BIP_NEFS_complex Formation of folding complex with Kar2ATP and disulfide bond formation (PAS_chr2-1_0103_DSB_sec_BIP_NEFS_complex)
   11.7 ATP + 11.7 H2O + PAS_chr2-1_0103 → 11.7 ADP + 11.7 Phosphate + 11.7 H+ + PAS_chr2-1_0103_Kar2ATPcplx  (endoplasmic reticulum)

5159. PAS_chr2-1_0103_degradation_misfolding_c
   PAS_chr2-1_0103_misfolding → PAS_chr2-1_0103_subunit  (cytoplasm)

5160. r_PAS_chr2-1_0103_subunit_degradation
   579 H2O + 579 ATP + PAS_chr2-1_0103_subunit → 579 H+ + 579 Phosphate + 16 L-Glutamine + 33 L-Glutamate + 579 ADP + 5 L-Methionine + 32 L-Serine + 27 L-Alanine + 34 L-Aspartate + 32 Glycine + 25 L-Asparagine + 20 L-Arginine + 5 L-Tryptophan + 23 L-Phenylalanine + 13 L-Lysine + 28 L-Tyrosine + 28 L-Threonine + 8 L-Cysteine + 50 L-Leucine + 7 L-Histidine + 25 L-Valine + 20 L-Proline + 16 L-Isoleucine  (cytoplasm)

5161. PAS chr2-1 0103 DSB M8 GLNG Golgi N linked glycosylation I sec Och1p complex (PAS_chr2-1_0103_GLNG_Golgi_N_linked_glycosylation_I_sec_Och1p_complex)
   GDP-D-mannose + PAS_chr2-1_0103_DSB_M8 → GDP + PAS_chr2-1_0103_DSB_M8_GNG_G1  (Golgi)

5162. PAS chr2-1 0103 DSB M8 GLNG Golgi N linked glycosylation II sec MPOLI complex (PAS_chr2-1_0103_GLNG_Golgi_N_linked_glycosylation_II_sec_MPOLI_complex)
   1.8 GDP-D-mannose + PAS_chr2-1_0103_DSB_M8_GNG_G1 → 1.8 GDP + PAS_chr2-1_0103_DSB_M8_GNG_G2  (Golgi)

5163. PAS chr2-1 0103 DSB M8 GLNG Golgi N linked glycosylation III sec MPoLII complex (PAS_chr2-1_0103_GLNG_Golgi_N_linked_glycosylation_III_sec_MPoLII_complex)
   6 GDP-D-mannose + PAS_chr2-1_0103_DSB_M8_GNG_G2 → 6 GDP + PAS_chr2-1_0103_DSB_M8_GNG_G3  (Golgi)

5164. PAS chr2-1 0103 DSB M8 GLNG Golgi N linked glycosylation II sec Mnn2pA complex (PAS_chr2-1_0103_GLNG_Golgi_N_linked_glycosylation_II_sec_Mnn2pA_complex)
   0.2 GDP-D-mannose + PAS_chr2-1_0103_DSB_M8_GNG_G3 → 0.2 GDP + PAS_chr2-1_0103_DSB_M8_GNG_G4  (Golgi)

5165. PAS_chr2-1_0103_DSB_M8_GNG_G4 Mature (PAS_chr2-1_0103_Mature)
   PAS_chr2-1_0103_DSB_M8_GNG_G4 → PAS_chr2-1_0103_DSB_M8_GNG_G4_mature  (Golgi)

5166. PAS chr2-1 0103 DSB M8 GLNG Golgi N linked glycosylation II sec Mnn2pB complex (PAS_chr2-1_0103_GLNG_Golgi_N_linked_glycosylation_II_sec_Mnn2pB_complex)
   0.2 GDP-D-mannose + PAS_chr2-1_0103_DSB_M8_GNG_G3 → 0.2 GDP + PAS_chr2-1_0103_DSB_M8_GNG_G4  (Golgi)

5167. PAS chr2-1 0103 DSB M8 GLNG Golgi N linked glycosylation II sec Mnn2pC complex (PAS_chr2-1_0103_GLNG_Golgi_N_linked_glycosylation_II_sec_Mnn2pC_complex)
   0.2 GDP-D-mannose + PAS_chr2-1_0103_DSB_M8_GNG_G3 → 0.2 GDP + PAS_chr2-1_0103_DSB_M8_GNG_G4  (Golgi)

5168. PAS_chr2-1_0111 folding into m (PAS_chr2-1_0111_folding_m)
   PAS_chr2-1_0111_peptide → PAS_chr2-1_0111_folding  (mitochondrion)

5169. PAS_chr2-1_0111 Misfolding (PAS_chr2-1_0111_misfold_m)
   PAS_chr2-1_0111_folding → PAS_chr2-1_0111_misfolding  (mitochondrion)

5170. PAS_chr2-1_0111 Misfolding (PAS_chr2-1_0111_degradation_misfolding_m)
   PAS_chr2-1_0111_misfolding → PAS_chr2-1_0111_subunit  (mitochondrion)

5171. PAS_chr2-1_0120 folding into m (PAS_chr2-1_0120_folding_m)
   PAS_chr2-1_0120_peptide → PAS_chr2-1_0120_folding  (mitochondrion)

5172. PAS_chr2-1_0120 Misfolding (PAS_chr2-1_0120_misfold_m)
   PAS_chr2-1_0120_folding → PAS_chr2-1_0120_misfolding  (mitochondrion)

5173. PAS_chr2-1_0120 Misfolding (PAS_chr2-1_0120_degradation_misfolding_m)
   PAS_chr2-1_0120_misfolding → PAS_chr2-1_0120_subunit  (mitochondrion)

5174. PAS_chr2-1_0123 folding into m (PAS_chr2-1_0123_folding_m)
   PAS_chr2-1_0123_peptide → PAS_chr2-1_0123_folding  (mitochondrion)

5175. PAS_chr2-1_0123 Misfolding (PAS_chr2-1_0123_misfold_m)
   PAS_chr2-1_0123_folding → PAS_chr2-1_0123_misfolding  (mitochondrion)

5176. PAS_chr2-1_0123 Misfolding (PAS_chr2-1_0123_degradation_misfolding_m)
   PAS_chr2-1_0123_misfolding → PAS_chr2-1_0123_subunit  (mitochondrion)

5177. PAS_chr2-1_0125 folding into n (PAS_chr2-1_0125_folding_n)
   PAS_chr2-1_0125_peptide → PAS_chr2-1_0125_folding  (nucleus)

5178. PAS_chr2-1_0125 Misfolding (PAS_chr2-1_0125_misfold_n)
   PAS_chr2-1_0125_folding → PAS_chr2-1_0125_misfolding  (nucleus)

5179. PAS_chr2-1_0125 Misfolding (PAS_chr2-1_0125_degradation_misfolding_n)
   PAS_chr2-1_0125_misfolding → PAS_chr2-1_0125_subunit  (nucleus)

5180. PAS_chr2-1_0129_degradation_misfolding_c
   PAS_chr2-1_0129_misfolding → PAS_chr2-1_0129_subunit  (cytoplasm)

5181. r_PAS_chr2-1_0129_subunit_degradation
   761 H2O + 761 ATP + PAS_chr2-1_0129_subunit → 761 H+ + 761 Phosphate + 11 L-Glutamine + 22 L-Glutamate + 761 ADP + 17 L-Methionine + 43 L-Serine + 55 L-Alanine + 18 L-Aspartate + 46 Glycine + 29 L-Asparagine + 23 L-Arginine + 14 L-Tryptophan + 41 L-Phenylalanine + 24 L-Lysine + 25 L-Tyrosine + 30 L-Threonine + 9 L-Cysteine + 57 L-Leucine + 8 L-Histidine + 39 L-Valine + 25 L-Proline + 51 L-Isoleucine  (cytoplasm)

5182. PAS chr2-1 0129 OG M1 GLOG Golgi O linked manosylation I sec KTR complex (PAS_chr2-1_0129_GLOG_Golgi_O_linked_manosylation_I_sec_KTR_complex)
   2 GDP-D-mannose + PAS_chr2-1_0129_OG_M1 → 2 GDP + PAS_chr2-1_0129_OG_M1_GOG_G1  (Golgi)

5183. PAS_chr2-1_0129_OG_M1_GOG_G1 Mature (PAS_chr2-1_0129_Mature)
   PAS_chr2-1_0129_OG_M1_GOG_G1 → PAS_chr2-1_0129_OG_M1_GOG_G1_mature  (Golgi)

5184. PAS_chr2-1_0140_degradation_misfolding_c
   PAS_chr2-1_0140_misfolding → PAS_chr2-1_0140_subunit  (cytoplasm)

5185. r_PAS_chr2-1_0140_subunit_degradation
   841 H2O + 841 ATP + PAS_chr2-1_0140_subunit → 841 H+ + 841 Phosphate + 19 L-Glutamine + 56 L-Glutamate + 841 ADP + 8 L-Methionine + 33 L-Serine + 51 L-Alanine + 59 L-Aspartate + 55 Glycine + 26 L-Asparagine + 26 L-Arginine + 21 L-Phenylalanine + 53 L-Lysine + 21 L-Tyrosine + 46 L-Threonine + L-Cysteine + 56 L-Leucine + 6 L-Histidine + 49 L-Valine + 22 L-Proline + 40 L-Isoleucine  (cytoplasm)

5186. PAS chr2-1 0140 OG M1 GLOG Golgi O linked manosylation I sec KTR complex (PAS_chr2-1_0140_GLOG_Golgi_O_linked_manosylation_I_sec_KTR_complex)
   2 GDP-D-mannose + PAS_chr2-1_0140_OG_M1 → 2 GDP + PAS_chr2-1_0140_OG_M1_GOG_G1  (Golgi)

5187. PAS_chr2-1_0140_OG_M1_GOG_G1 Mature (PAS_chr2-1_0140_Mature)
   PAS_chr2-1_0140_OG_M1_GOG_G1 → PAS_chr2-1_0140_OG_M1_GOG_G1_mature  (Golgi)

5188. PAS_chr2-1_0146 folding into p (PAS_chr2-1_0146_folding_p)
   PAS_chr2-1_0146_peptide → PAS_chr2-1_0146_folding  (peroxisome)

5189. PAS_chr2-1_0146 Misfolding (PAS_chr2-1_0146_misfold_p)
   PAS_chr2-1_0146_folding → PAS_chr2-1_0146_misfolding  (peroxisome)

5190. PAS_chr2-1_0146 Misfolding (PAS_chr2-1_0146_degradation_misfolding_p)
   PAS_chr2-1_0146_misfolding → PAS_chr2-1_0146_subunit  (peroxisome)

5191. PAS_chr2-1_0163 folding into n (PAS_chr2-1_0163_folding_n)
   PAS_chr2-1_0163_peptide → PAS_chr2-1_0163_folding  (nucleus)

5192. PAS_chr2-1_0163 Misfolding (PAS_chr2-1_0163_misfold_n)
   PAS_chr2-1_0163_folding → PAS_chr2-1_0163_misfolding  (nucleus)

5193. PAS_chr2-1_0163 Misfolding (PAS_chr2-1_0163_degradation_misfolding_n)
   PAS_chr2-1_0163_misfolding → PAS_chr2-1_0163_subunit  (nucleus)

5194. PAS_chr2-1_0166 folding into m (PAS_chr2-1_0166_folding_m)
   PAS_chr2-1_0166_peptide → PAS_chr2-1_0166_folding  (mitochondrion)

5195. PAS_chr2-1_0166 Misfolding (PAS_chr2-1_0166_misfold_m)
   PAS_chr2-1_0166_folding → PAS_chr2-1_0166_misfolding  (mitochondrion)

5196. PAS_chr2-1_0166 Misfolding (PAS_chr2-1_0166_degradation_misfolding_m)
   PAS_chr2-1_0166_misfolding → PAS_chr2-1_0166_subunit  (mitochondrion)

5197. PAS_chr2-1_0168 folding into m (PAS_chr2-1_0168_folding_m)
   PAS_chr2-1_0168_peptide → PAS_chr2-1_0168_folding  (mitochondrion)

5198. PAS_chr2-1_0168 Misfolding (PAS_chr2-1_0168_misfold_m)
   PAS_chr2-1_0168_folding → PAS_chr2-1_0168_misfolding  (mitochondrion)

5199. PAS_chr2-1_0168 Misfolding (PAS_chr2-1_0168_degradation_misfolding_m)
   PAS_chr2-1_0168_misfolding → PAS_chr2-1_0168_subunit  (mitochondrion)

5200. PAS_chr2-1_0197 folding into m (PAS_chr2-1_0197_folding_m)
   PAS_chr2-1_0197_peptide → PAS_chr2-1_0197_folding  (mitochondrion)

5201. PAS_chr2-1_0197 Misfolding (PAS_chr2-1_0197_misfold_m)
   PAS_chr2-1_0197_folding → PAS_chr2-1_0197_misfolding  (mitochondrion)

5202. PAS_chr2-1_0197 Misfolding (PAS_chr2-1_0197_degradation_misfolding_m)
   PAS_chr2-1_0197_misfolding → PAS_chr2-1_0197_subunit  (mitochondrion)

5203. PAS chr2-1 0199 ERAD misfold sec Kar2p complex (PAS_chr2-1_0199_misfold_ERAD_sec_Kar2p_complex)
   8 ATP + 8 H2O + PAS_chr2-1_0199 → 8 ADP + 8 Phosphate + 8 H+ + PAS_chr2-1_0199_misf  (endoplasmic reticulum)

5204. PAS_chr2-1_0199_ERAD2B
   PAS_chr2-1_0199_misf → PAS_chr2-1_0199_misf_G1  (endoplasmic reticulum)

5205. PAS_chr2-1_0199_ER no real function3 (PAS_chr2-1_0199_ERAD3B)
   PAS_chr2-1_0199_misf_G1 → PAS_chr2-1_0199_misf_G2  (endoplasmic reticulum)

5206. PAS_chr2-1_0199_ER no real function4 (PAS_chr2-1_0199_ERAD4B)
   PAS_chr2-1_0199_misf_G2 → PAS_chr2-1_0199_misf_G3  (endoplasmic reticulum)

5207. PAS chr2-1 0199 GPImisfoldII (PAS_chr2-1_0199_ERAD5B)
   PAS_chr2-1_0199_misf_G3 → PAS_chr2-1_0199_misf_G4  (endoplasmic reticulum)

5208. PAS chr2-1 0199 sec Ubc6p Ubc7p Hrd1p Hrd3p Der1p complex (PAS_chr2-1_0199_ERADM_sec_Ubc6p_Ubc7p_Hrd1p_Hrd3p_Der1p_complex)
   PAS_chr2-1_0199_misf_G4 → PAS_chr2-1_0199_misf_G5  (endoplasmic reticulum)

5209. PAS_chr2-1_0199_ERADM2_sec_Ubc6p_Ubc7p_Doa10p_complex
   PAS_chr2-1_0199_misf_G4 → PAS_chr2-1_0199_misf_G5  (endoplasmic reticulum)

5210. PAS_chr2-1_0199_cycle_accumulation
   PAS_chr2-1_0199_misf → PAS_chr2-1_0199_misf2  (endoplasmic reticulum)

5211. PAS chr2-1 0199 cycle accumulation sec acc kar2p complex (PAS_chr2-1_0199_cycle_accumulation_sec_acc_Kar2p_complex)
   80 ATP + 80 H2O + PAS_chr2-1_0199_misf2 → 80 ADP + 80 Phosphate + 80 H+ + PAS_chr2-1_0199_misfolding_acc  (endoplasmic reticulum)

5212. PAS chr2-1 0199 ERAD sec Dsk2p Rad23p Uba1p complex (PAS_chr2-1_0199_ERAD7C_sec_Dsk2p_Rad23p_Uba1p_complex)
   PAS_chr2-1_0199_misf_G6 → PAS_chr2-1_0199_misfolding  (cytoplasm)

5213. PAS_chr2-1_0199_degradation_misfolding_c
   PAS_chr2-1_0199_misfolding → PAS_chr2-1_0199_subunit  (cytoplasm)

5214. r_PAS_chr2-1_0199_subunit_degradation
   369 H2O + 369 ATP + PAS_chr2-1_0199_subunit → 369 H+ + 369 Phosphate + 9 L-Glutamine + 17 L-Glutamate + 369 ADP + 6 L-Methionine + 17 L-Serine + 11 L-Alanine + 20 L-Aspartate + 19 Glycine + 14 L-Asparagine + 9 L-Arginine + 2 L-Tryptophan + 17 L-Phenylalanine + 20 L-Lysine + 14 L-Tyrosine + 16 L-Threonine + 3 L-Cysteine + 28 L-Leucine + 7 L-Histidine + 18 L-Valine + 13 L-Proline + 25 L-Isoleucine  (cytoplasm)

5215. PAS_chr2-1_0199_COPII_TransM_ERGL1B_sec_Sec12p_Sar1p_Sec23p_Sec24p_Bet1p_Bos1p_complex Pre budding complex forming for soluble proteins (PAS_chr2-1_0199_COPII_TransM_ERGL1B_sec_Sec12p_Sar1p_Sec23p_Sec24p_Bet1p_Bos1p_complex)
   H2O + GTP + PAS_chr2-1_0199 → Phosphate + H+ + GDP + PAS_chr2-1_0199_COP_coated  (endoplasmic reticulum)

5216. PAS_chr2-1_0199_COPII_TransM_ERGL1B_sec_Sec12p_Sar1p_Shl23p_Lst1p_Bet1p_Bos1p_complex Pre budding complex forming for soluble proteins (PAS_chr2-1_0199_COPII_TransM_ERGL1B_sec_Sec12p_Sar1p_Shl23p_Lst1p_Bet1p_Bos1p_complex)
   H2O + GTP + PAS_chr2-1_0199 → Phosphate + H+ + GDP + PAS_chr2-1_0199_COP_coated  (endoplasmic reticulum)

5217. PAS_chr2-1_0199 Mature (PAS_chr2-1_0199_Mature)
   PAS_chr2-1_0199 → PAS_chr2-1_0199_mature  (Golgi)

5218. PAS_chr2-1_0212_degradation_misfolding_c
   PAS_chr2-1_0212_misfolding → PAS_chr2-1_0212_subunit  (cytoplasm)

5219. r_PAS_chr2-1_0212_subunit_degradation
   998 H2O + 998 ATP + PAS_chr2-1_0212_subunit → 998 H+ + 998 Phosphate + 29 L-Glutamine + 42 L-Glutamate + 998 ADP + 12 L-Methionine + 60 L-Serine + 41 L-Alanine + 26 L-Aspartate + 50 Glycine + 27 L-Asparagine + 25 L-Arginine + 19 L-Tryptophan + 58 L-Phenylalanine + 38 L-Lysine + 30 L-Tyrosine + 52 L-Threonine + 7 L-Cysteine + 76 L-Leucine + 29 L-Histidine + 65 L-Valine + 36 L-Proline + 47 L-Isoleucine  (cytoplasm)

5220. PAS chr2-1 0212 M8 GLNG Golgi N linked glycosylation I sec Och1p complex (PAS_chr2-1_0212_GLNG_Golgi_N_linked_glycosylation_I_sec_Och1p_complex)
   3 GDP-D-mannose + PAS_chr2-1_0212_M8 → 3 GDP + PAS_chr2-1_0212_M8_GNG_G1  (Golgi)

5221. PAS chr2-1 0212 M8 GLNG Golgi N linked glycosylation II sec MPOLI complex (PAS_chr2-1_0212_GLNG_Golgi_N_linked_glycosylation_II_sec_MPOLI_complex)
   5.4 GDP-D-mannose + PAS_chr2-1_0212_M8_GNG_G1 → 5.4 GDP + PAS_chr2-1_0212_M8_GNG_G2  (Golgi)

5222. PAS chr2-1 0212 M8 GLNG Golgi N linked glycosylation III sec MPoLII complex (PAS_chr2-1_0212_GLNG_Golgi_N_linked_glycosylation_III_sec_MPoLII_complex)
   18 GDP-D-mannose + PAS_chr2-1_0212_M8_GNG_G2 → 18 GDP + PAS_chr2-1_0212_M8_GNG_G3  (Golgi)

5223. PAS chr2-1 0212 M8 GLNG Golgi N linked glycosylation II sec Mnn2pA complex (PAS_chr2-1_0212_GLNG_Golgi_N_linked_glycosylation_II_sec_Mnn2pA_complex)
   0.6 GDP-D-mannose + PAS_chr2-1_0212_M8_GNG_G3 → 0.6 GDP + PAS_chr2-1_0212_M8_GNG_G4  (Golgi)

5224. PAS_chr2-1_0212_M8_GNG_G4 Mature (PAS_chr2-1_0212_Mature)
   PAS_chr2-1_0212_M8_GNG_G4 → PAS_chr2-1_0212_M8_GNG_G4_mature  (Golgi)

5225. PAS chr2-1 0212 M8 GLNG Golgi N linked glycosylation II sec Mnn2pB complex (PAS_chr2-1_0212_GLNG_Golgi_N_linked_glycosylation_II_sec_Mnn2pB_complex)
   0.6 GDP-D-mannose + PAS_chr2-1_0212_M8_GNG_G3 → 0.6 GDP + PAS_chr2-1_0212_M8_GNG_G4  (Golgi)

5226. PAS chr2-1 0212 M8 GLNG Golgi N linked glycosylation II sec Mnn2pC complex (PAS_chr2-1_0212_GLNG_Golgi_N_linked_glycosylation_II_sec_Mnn2pC_complex)
   0.6 GDP-D-mannose + PAS_chr2-1_0212_M8_GNG_G3 → 0.6 GDP + PAS_chr2-1_0212_M8_GNG_G4  (Golgi)

5227. PAS_chr2-1_0226 folding into m (PAS_chr2-1_0226_folding_m)
   PAS_chr2-1_0226_peptide → PAS_chr2-1_0226_folding  (mitochondrion)

5228. CYOOm_no_1_fwd_complex_formation
   PAS_chr4_0018_folding [mitochondrion] + PAS_chr4_0449_folding [mitochondrion] + PAS_chr2-1_0115_folding [cytoplasm] + PAS_chr3_0824_folding [mitochondrion] + PAS_chr3_0615_folding [mitochondrion] + PAS_chr2-1_0363_folding [mitochondrion] + PAS_chr4_0422_folding [cytoplasm] + PAS_chr2-2_0266_folding [mitochondrion] + PAS_chr2-1_0226_folding [mitochondrion] + PAS_chr2-1_0344_folding [mitochondrion] + PAS_chr2-2_0092_folding [mitochondrion] + PAS_chr3_0428_folding [mitochondrion] + PAS_chr3_0745_folding [mitochondrion] + PAS_chr4_0744_folding [mitochondrion] → CYOOm_no_1_fwd_complex [cytoplasm]

5229. PAS_chr2-1_0226 Misfolding (PAS_chr2-1_0226_misfold_m)
   PAS_chr2-1_0226_folding → PAS_chr2-1_0226_misfolding  (mitochondrion)

5230. PAS_chr2-1_0226 Misfolding (PAS_chr2-1_0226_degradation_misfolding_m)
   PAS_chr2-1_0226_misfolding → PAS_chr2-1_0226_subunit  (mitochondrion)

5231. PAS_chr2-1_0230 folding into m (PAS_chr2-1_0230_folding_m)
   PAS_chr2-1_0230_peptide → PAS_chr2-1_0230_folding  (mitochondrion)

5232. PAS_chr2-1_0230 Misfolding (PAS_chr2-1_0230_misfold_m)
   PAS_chr2-1_0230_folding → PAS_chr2-1_0230_misfolding  (mitochondrion)

5233. PAS_chr2-1_0230 Misfolding (PAS_chr2-1_0230_degradation_misfolding_m)
   PAS_chr2-1_0230_misfolding → PAS_chr2-1_0230_subunit  (mitochondrion)

5234. PAS_chr2-1_0235_degradation_misfolding_c
   PAS_chr2-1_0235_misfolding → PAS_chr2-1_0235_subunit  (cytoplasm)

5235. r_PAS_chr2-1_0235_subunit_degradation
   721 H2O + 721 ATP + PAS_chr2-1_0235_subunit → 721 H+ + 721 Phosphate + 13 L-Glutamine + 19 L-Glutamate + 721 ADP + 13 L-Methionine + 39 L-Serine + 61 L-Alanine + 25 L-Aspartate + 45 Glycine + 22 L-Asparagine + 19 L-Arginine + 20 L-Tryptophan + 31 L-Phenylalanine + 25 L-Lysine + 18 L-Tyrosine + 34 L-Threonine + 10 L-Cysteine + 47 L-Leucine + 9 L-Histidine + 42 L-Valine + 20 L-Proline + 44 L-Isoleucine  (cytoplasm)

5236. PAS chr2-1 0235 M8 GLNG Golgi N linked glycosylation I sec Och1p complex (PAS_chr2-1_0235_GLNG_Golgi_N_linked_glycosylation_I_sec_Och1p_complex)
   GDP-D-mannose + PAS_chr2-1_0235_M8 → GDP + PAS_chr2-1_0235_M8_GNG_G1  (Golgi)

5237. PAS chr2-1 0235 M8 GLNG Golgi N linked glycosylation II sec MPOLI complex (PAS_chr2-1_0235_GLNG_Golgi_N_linked_glycosylation_II_sec_MPOLI_complex)
   1.8 GDP-D-mannose + PAS_chr2-1_0235_M8_GNG_G1 → 1.8 GDP + PAS_chr2-1_0235_M8_GNG_G2  (Golgi)

5238. PAS chr2-1 0235 M8 GLNG Golgi N linked glycosylation III sec MPoLII complex (PAS_chr2-1_0235_GLNG_Golgi_N_linked_glycosylation_III_sec_MPoLII_complex)
   6 GDP-D-mannose + PAS_chr2-1_0235_M8_GNG_G2 → 6 GDP + PAS_chr2-1_0235_M8_GNG_G3  (Golgi)

5239. PAS chr2-1 0235 M8 GLNG Golgi N linked glycosylation II sec Mnn2pA complex (PAS_chr2-1_0235_GLNG_Golgi_N_linked_glycosylation_II_sec_Mnn2pA_complex)
   0.2 GDP-D-mannose + PAS_chr2-1_0235_M8_GNG_G3 → 0.2 GDP + PAS_chr2-1_0235_M8_GNG_G4  (Golgi)

5240. PAS_chr2-1_0235_M8_GNG_G4 Mature (PAS_chr2-1_0235_Mature)
   PAS_chr2-1_0235_M8_GNG_G4 → PAS_chr2-1_0235_M8_GNG_G4_mature  (Golgi)

5241. PAS chr2-1 0235 M8 GLNG Golgi N linked glycosylation II sec Mnn2pB complex (PAS_chr2-1_0235_GLNG_Golgi_N_linked_glycosylation_II_sec_Mnn2pB_complex)
   0.2 GDP-D-mannose + PAS_chr2-1_0235_M8_GNG_G3 → 0.2 GDP + PAS_chr2-1_0235_M8_GNG_G4  (Golgi)

5242. PAS chr2-1 0235 M8 GLNG Golgi N linked glycosylation II sec Mnn2pC complex (PAS_chr2-1_0235_GLNG_Golgi_N_linked_glycosylation_II_sec_Mnn2pC_complex)
   0.2 GDP-D-mannose + PAS_chr2-1_0235_M8_GNG_G3 → 0.2 GDP + PAS_chr2-1_0235_M8_GNG_G4  (Golgi)

5243. PAS_chr2-1_0238 folding into m (PAS_chr2-1_0238_folding_m)
   PAS_chr2-1_0238_peptide → PAS_chr2-1_0238_folding  (mitochondrion)

5244. PAS_chr2-1_0238 Misfolding (PAS_chr2-1_0238_misfold_m)
   PAS_chr2-1_0238_folding → PAS_chr2-1_0238_misfolding  (mitochondrion)

5245. PAS_chr2-1_0238 Misfolding (PAS_chr2-1_0238_degradation_misfolding_m)
   PAS_chr2-1_0238_misfolding → PAS_chr2-1_0238_subunit  (mitochondrion)

5246. PAS_chr2-1_0242 folding into v (PAS_chr2-1_0242_folding_v)
   PAS_chr2-1_0242_peptide → PAS_chr2-1_0242_folding  (vacuole)

5247. PAS_chr2-1_0242 Misfolding (PAS_chr2-1_0242_misfold_v)
   PAS_chr2-1_0242_folding → PAS_chr2-1_0242_misfolding  (vacuole)

5248. PAS_chr2-1_0242 Misfolding (PAS_chr2-1_0242_degradation_misfolding_v)
   PAS_chr2-1_0242_misfolding → PAS_chr2-1_0242_subunit  (vacuole)

5249. PAS_chr2-1_0256_degradation_misfolding_c
   PAS_chr2-1_0256_misfolding → PAS_chr2-1_0256_subunit  (cytoplasm)

5250. r_PAS_chr2-1_0256_subunit_degradation
   947 H2O + 947 ATP + PAS_chr2-1_0256_subunit → 947 H+ + 947 Phosphate + 19 L-Glutamine + 24 L-Glutamate + 947 ADP + 16 L-Methionine + 61 L-Serine + 32 L-Alanine + 35 L-Aspartate + 53 Glycine + 34 L-Asparagine + 28 L-Arginine + 22 L-Tryptophan + 48 L-Phenylalanine + 31 L-Lysine + 34 L-Tyrosine + 46 L-Threonine + 9 L-Cysteine + 83 L-Leucine + 23 L-Histidine + 59 L-Valine + 36 L-Proline + 37 L-Isoleucine  (cytoplasm)

5251. PAS chr2-1 0256 M8 GLNG Golgi N linked glycosylation I sec Och1p complex (PAS_chr2-1_0256_GLNG_Golgi_N_linked_glycosylation_I_sec_Och1p_complex)
   GDP-D-mannose + PAS_chr2-1_0256_M8 → GDP + PAS_chr2-1_0256_M8_GNG_G1  (Golgi)

5252. PAS chr2-1 0256 M8 GLNG Golgi N linked glycosylation II sec MPOLI complex (PAS_chr2-1_0256_GLNG_Golgi_N_linked_glycosylation_II_sec_MPOLI_complex)
   1.8 GDP-D-mannose + PAS_chr2-1_0256_M8_GNG_G1 → 1.8 GDP + PAS_chr2-1_0256_M8_GNG_G2  (Golgi)

5253. PAS chr2-1 0256 M8 GLNG Golgi N linked glycosylation III sec MPoLII complex (PAS_chr2-1_0256_GLNG_Golgi_N_linked_glycosylation_III_sec_MPoLII_complex)
   6 GDP-D-mannose + PAS_chr2-1_0256_M8_GNG_G2 → 6 GDP + PAS_chr2-1_0256_M8_GNG_G3  (Golgi)

5254. PAS chr2-1 0256 M8 GLNG Golgi N linked glycosylation II sec Mnn2pA complex (PAS_chr2-1_0256_GLNG_Golgi_N_linked_glycosylation_II_sec_Mnn2pA_complex)
   0.2 GDP-D-mannose + PAS_chr2-1_0256_M8_GNG_G3 → 0.2 GDP + PAS_chr2-1_0256_M8_GNG_G4  (Golgi)

5255. PAS_chr2-1_0256_M8_GNG_G4 Mature (PAS_chr2-1_0256_Mature)
   PAS_chr2-1_0256_M8_GNG_G4 → PAS_chr2-1_0256_M8_GNG_G4_mature  (Golgi)

5256. PAS chr2-1 0256 M8 GLNG Golgi N linked glycosylation II sec Mnn2pB complex (PAS_chr2-1_0256_GLNG_Golgi_N_linked_glycosylation_II_sec_Mnn2pB_complex)
   0.2 GDP-D-mannose + PAS_chr2-1_0256_M8_GNG_G3 → 0.2 GDP + PAS_chr2-1_0256_M8_GNG_G4  (Golgi)

5257. PAS chr2-1 0256 M8 GLNG Golgi N linked glycosylation II sec Mnn2pC complex (PAS_chr2-1_0256_GLNG_Golgi_N_linked_glycosylation_II_sec_Mnn2pC_complex)
   0.2 GDP-D-mannose + PAS_chr2-1_0256_M8_GNG_G3 → 0.2 GDP + PAS_chr2-1_0256_M8_GNG_G4  (Golgi)

5258. PAS_chr2-1_0257_degradation_misfolding_c
   PAS_chr2-1_0257_misfolding → PAS_chr2-1_0257_subunit  (cytoplasm)

5259. r_PAS_chr2-1_0257_subunit_degradation
   536 H2O + 536 ATP + PAS_chr2-1_0257_subunit → 536 H+ + 536 Phosphate + 11 L-Glutamine + 12 L-Glutamate + 536 ADP + 10 L-Methionine + 41 L-Serine + 43 L-Alanine + 10 L-Aspartate + 32 Glycine + 14 L-Asparagine + 10 L-Arginine + 7 L-Tryptophan + 31 L-Phenylalanine + 9 L-Lysine + 12 L-Tyrosine + 18 L-Threonine + 7 L-Cysteine + 55 L-Leucine + 4 L-Histidine + 43 L-Valine + 14 L-Proline + 31 L-Isoleucine  (cytoplasm)

5260. PAS chr2-1 0257 GPI G6 OG M1 M8 GLNG Golgi N linked glycosylation I sec Och1p complex (PAS_chr2-1_0257_GLNG_Golgi_N_linked_glycosylation_I_sec_Och1p_complex)
   GDP-D-mannose + PAS_chr2-1_0257_GPI_G6_OG_M1_M8 → GDP + PAS_chr2-1_0257_GPI_G6_OG_M1_M8_GNG_G1  (Golgi)

5261. PAS chr2-1 0257 GPI G6 OG M1 M8 GLNG Golgi N linked glycosylation II sec MPOLI complex (PAS_chr2-1_0257_GLNG_Golgi_N_linked_glycosylation_II_sec_MPOLI_complex)
   1.8 GDP-D-mannose + PAS_chr2-1_0257_GPI_G6_OG_M1_M8_GNG_G1 → 1.8 GDP + PAS_chr2-1_0257_GPI_G6_OG_M1_M8_GNG_G2  (Golgi)

5262. PAS chr2-1 0257 GPI G6 OG M1 M8 GLNG Golgi N linked glycosylation III sec MPoLII complex (PAS_chr2-1_0257_GLNG_Golgi_N_linked_glycosylation_III_sec_MPoLII_complex)
   6 GDP-D-mannose + PAS_chr2-1_0257_GPI_G6_OG_M1_M8_GNG_G2 → 6 GDP + PAS_chr2-1_0257_GPI_G6_OG_M1_M8_GNG_G3  (Golgi)

5263. PAS chr2-1 0257 GPI G6 OG M1 M8 GLNG Golgi N linked glycosylation II sec Mnn2pA complex (PAS_chr2-1_0257_GLNG_Golgi_N_linked_glycosylation_II_sec_Mnn2pA_complex)
   0.2 GDP-D-mannose + PAS_chr2-1_0257_GPI_G6_OG_M1_M8_GNG_G3 → 0.2 GDP + PAS_chr2-1_0257_GPI_G6_OG_M1_M8_GNG_G4  (Golgi)

5264. PAS chr2-1 0257 GPI G6 OG M1 M8 GNG G4 GLOG Golgi O linked manosylation I sec KTR complex (PAS_chr2-1_0257_GLOG_Golgi_O_linked_manosylation_I_sec_KTR_complex)
   2 GDP-D-mannose + PAS_chr2-1_0257_GPI_G6_OG_M1_M8_GNG_G4 → 2 GDP + PAS_chr2-1_0257_GPI_G6_OG_M1_M8_GNG_G4_GOG_G1  (Golgi)

5265. PAS_chr2-1_0257_GPI_G6_OG_M1_M8_GNG_G4_GOG_G1 Mature (PAS_chr2-1_0257_Mature)
   PAS_chr2-1_0257_GPI_G6_OG_M1_M8_GNG_G4_GOG_G1 → PAS_chr2-1_0257_GPI_G6_OG_M1_M8_GNG_G4_GOG_G1_mature  (Golgi)